MetaCyc:heme b biosynthesis I (aerobic) in an organism or community that the file does not name
Subsystem of Model Exported from COBRA Toolbox (emilpaulitz/PCM), a genome-scale metabolic model of an organism or community that the file does not name. It holds 8 reactions and 6 genes.

1. coproporphyrinogen III oxidase d0 (CPPGO_h), EC 1.3.3.3
   O2, oxygen + 2 H+, proton + Coproporphyrinogen_III + 0.639149 prot_G00382 -> 2 H2O, water + Protoporphyrinogen_IX + 2 CO2, carbon dioxide  (chloroplast)
   Genes: ATBay_0_1G12410
   Rhea 18257, 18258; KEGG R03220; MetaNetX MNXR96880

2. protoporphyrinogen-IX:oxygen oxidoreductase (R03222), EC 1.3.3.4
   3 O2, oxygen + Protoporphyrinogen_IX + 2.22153 prot_G01021 -> 3 Hydrogen peroxide + Protoporphyrin  (chloroplast)
   Genes: ATBay_0_4G11810
   Rhea 25576, 25577; KEGG R03222; MetaNetX MNXR195547

3. protoheme ferro-lyase (protoporphyrin-forming) (R00310_EXP_1), EC 4.98.1.1
   Protoporphyrin + Fe2+ + 183.091 prot_O04921 -> Heme + 2 H+, proton  (chloroplast)
   Genes: At2g30390
   Rhea 22584, 22585; KEGG R00310; MetaNetX MNXR99471

4. protoheme ferro-lyase (protoporphyrin-forming) (reversible) (R00310_REV_EXP_1), EC 4.98.1.1
   Heme + 2 H+, proton + 0.0271164 prot_O04921 -> Protoporphyrin + Fe2+  (chloroplast)
   Genes: At2g30390
   Rhea 22584, 22585; KEGG R00310; MetaNetX MNXR99471

5. protoheme ferro-lyase (protoporphyrin-forming) (R00310_EXP_2), EC 4.98.1.1
   Protoporphyrin + Fe2+ + 40.071 prot_P42043 -> Heme + 2 H+, proton  (chloroplast)
   Genes: At5g26030
   Rhea 22584, 22585; KEGG R00310; MetaNetX MNXR99471

6. protoheme ferro-lyase (protoporphyrin-forming) (reversible) (R00310_REV_EXP_2), EC 4.98.1.1
   Heme + 2 H+, proton + 0.02492 prot_P42043 -> Protoporphyrin + Fe2+  (chloroplast)
   Genes: At5g26030
   Rhea 22584, 22585; KEGG R00310; MetaNetX MNXR99471

7. uroporphyrinogen III decarboxylase d0 (UPPD_h_EXP_1), EC 4.1.1.37
   4 H+, proton + Uroporphyrinogen_III + 31.8638 prot_G00618 -> Coproporphyrinogen_III + 4 CO2, carbon dioxide  (chloroplast)
   Genes: ATBay_0_2G39780
   Rhea 19865, 19866; KEGG R03197; MetaNetX MNXR105140

8. uroporphyrinogen III decarboxylase d0 (UPPD_h_EXP_2), EC 4.1.1.37
   4 H+, proton + Uroporphyrinogen_III + 33.8906 prot_G00846 -> Coproporphyrinogen_III + 4 CO2, carbon dioxide  (chloroplast)
   Genes: ATBay_0_3G24070
   Rhea 19865, 19866; KEGG R03197; MetaNetX MNXR105140

Genes: ATBay_0_1G12410, At2g30390, At5g26030, ATBay_0_4G11810, ATBay_0_2G39780, ATBay_0_3G24070